Lysine degradation in Alcanivorax dieselolei (strain DSM 16502 / CGMCC 1.3690 / B-5)
Subsystem of Path2Models BMID000000142444, a genome-scale metabolic model of Alcanivorax dieselolei (strain DSM 16502 / CGMCC 1.3690 / B-5). It holds 8 reactions and 20 genes.
The model assigns no subsystems; reactions are grouped by the KEGG pathway of their KEGG reaction, so a group may be only a fragment of its pathway. Arrows are two-way because the pipeline did not curate directions.

reaction | equation | compartment | EC | gene rule | PMID
MNXR2899_i: (S)-3-Hydroxybutanoyl-CoA:NAD+ oxidoreductase | H(+) + NADH(2-) + acetoacetyl-CoA(4-) <=> (S)-3-hydroxybutanoyl-CoA(4-) + NAD(+) | intracellular | 1.1.1.157, 1.1.1.211, 1.1.1.35 | B5T_01517 or B5T_01660 or B5T_02905 | -
MNXR1863_i: (S)-3-Hydroxybutanoyl-CoA hydro-lyase | H2O + crotonoyl-CoA(4-) <=> (S)-3-hydroxybutanoyl-CoA(4-) | intracellular | 4.2.1.-, 4.2.1.116, 4.2.1.17, 4.2.1.55 | B5T_01392 or B5T_01517 or B5T_02905 or B5T_03131 | -
MNXR410_i: Butanoyl-CoA:(acceptor) 2,3-oxidoreductase | H(+) + NADH(2-) + crotonoyl-CoA(4-) <=> butanoyl-CoA + NAD(+) | intracellular | 1.3.1.44, 1.3.8.1, 1.3.99.2 | B5T_01900 | -
MNXR341_i: Acetyl-CoA:acetyl-CoA C-acetyltransferase | CoA + acetoacetyl-CoA(4-) <=> 2 acetyl-CoA(4-) | intracellular | 2.3.1.16, 2.3.1.9 | B5T_00675 or B5T_00698 or B5T_01459 or B5T_01614 or B5T_01684 or B5T_02068 or B5T_02906 or B5T_03038 or B5T_03372 or B5T_04210 | -
MNXR15177_i: D-Lysine:2-oxocarboxylate aminotransferase | a 2-oxocarboxylate + D-lysinium(1+) <=> a D-amino acid + 6-amino-2-oxohexanoic acid zwitterion | intracellular | 2.6.1.21 | B5T_01075 | -
MNXR48472_i: 2-Oxoadipate:lipoamde 2-oxidoreductase(decarboxylating and acceptor-succinylating) | 2 H(+) + 2-oxoadipate(2-) + Enzyme N6-(lipoyl)lysine <=> CO(2) + [Dihydrolipoyllysine-residue succinyltransferase] S-glutaryldihydrolipoyllysine | intracellular | 1.2.4.2 | B5T_02683 | -
MNXR15077_i: Glutaryl-CoA:dihydrolipoamide S-succinyltransferase | dihydrolipoylprotein + glutaryl-CoA(5-) <=> CoA + [Dihydrolipoyllysine-residue succinyltransferase] S-glutaryldihydrolipoyllysine | intracellular | 2.3.1.61 | B5T_02682 | -
MNXR58248_i: Glutaryl-CoA:(acceptor) 2,3-oxidoreductase (decarboxylating) | CO(2) + crotonoyl-CoA(4-) + a reduced electron-transfer flavoprotein <=> Electron-transferring flavoprotein + glutaryl-CoA(5-) | intracellular | 1.3.8.6, 1.3.99.7 | B5T_01337 | -